Pyrimidine metabolism in Enterococcus casseliflavus
Subsystem of 37734.92 (emmamglass/PATHGENN), a genome-scale metabolic model of Enterococcus casseliflavus. It holds 62 reactions and 55 genes.
The model file names no subsystems; reactions are grouped by the subsystem or pathway that their identifiers have in BiGG, VMH, KEGG or MetaCyc, so a group may be only a fragment of its pathway.
Identifiers like acou:A5CBH24_14940 are KEGG genes, often of other species, which seem to stand in for this genome's matching genes.

1. OPRT, EC 2.4.2.10
   Orotidylic acid + PPi + H+ ⇌ PRPP + Orotate  (cytosol)
   Genes: acou:A5CBH24_14940 or ecas:ECBG_00986

2. UMP diphosphorylase, EC 2.4.2.9
   Uracil + PRPP → PPi + H+ + UMP  (cytosol)
   Genes: ecas:ECBG_02360 or ecas:ECBG_00995

3. ITP:uridine 5'-phosphotransferase, EC 2.7.1.48
   ITP + Uridine ⇌ IDP + UMP + H+  (cytosol)
   Genes: ecas:ECBG_02381

4. ITP:cytidine 5'-phosphotransferase, EC 2.7.1.48
   ITP + Cytidine ⇌ CMP + H+ + IDP  (cytosol)
   Genes: ecas:ECBG_02381

5. dUTP:uridine 5'-phosphotransferase, EC 2.7.1.48
   dUTP + Uridine ⇌ dUDP + H+ + UMP  (cytosol)
   Genes: ecas:ECBG_02381

6. dGTP:uridine 5'-phosphotransferase, EC 2.7.1.48
   dGTP + Uridine ⇌ dGDP + H+ + UMP  (cytosol)
   Genes: ecas:ECBG_02381

7. GTP:uridine 5'-phosphotransferase, EC 2.7.1.48
   GTP + Uridine ⇌ GDP + H+ + UMP  (cytosol)
   Genes: ecas:ECBG_02381

8. UTP:uridine 5'-phosphotransferase, EC 2.7.1.48
   UTP + Uridine ⇌ UDP + H+ + UMP  (cytosol)
   Genes: ecas:ECBG_02381

9. dCTP:uridine 5'-phosphotransferase, EC 2.7.1.48
   Uridine + dCTP ⇌ H+ + UMP + dCDP  (cytosol)
   Genes: ecas:ECBG_02381

10. dTTP:uridine 5'-phosphotransferase, EC 2.7.1.48
   Uridine + TTP ⇌ H+ + UMP + dTDP  (cytosol)
   Genes: ecas:ECBG_02381

11. ATP:uridine 5'-phosphotransferase, EC 2.7.1.48
   ATP + Uridine ⇌ ADP + H+ + UMP  (cytosol)
   Genes: ecas:ECBG_02381

12. dATP:uridine 5'-phosphotransferase, EC 2.7.1.48
   dATP + Uridine ⇌ H+ + UMP + dADP  (cytosol)
   Genes: ecas:ECBG_02381

13. Ump Kinase, EC 2.7.4.14, 2.7.4.22, 2.7.4.4
   ATP + H+ + UMP ⇌ ADP + UDP  (cytosol)
   Genes: ega:AL523_10235 or ecas:ECBG_01869

14. Rxnqt-4150, EC 3.1.3.5
   H2O + UMP → Phosphate + Uridine  (cytosol)
   Genes: pasa:BAOM_4499 or tco:Theco_1499 or bih:BIP78_1623 or nmk:CHR53_23625

15. Cytidine Deaminase, EC 3.5.4.5
   H2O + H+ + Cytidine ⇌ NH3 + Uridine  (cytosol)
   Genes: ecas:ECBG_01366 or sagp:V193_04415 or ega:AL523_15080

16. Uridine:Phosphate Alpha-D-Ribosyltransferase, EC 2.4.2.2, 2.4.2.3
   Phosphate + Uridine ⇌ Uracil + Ribose 1-phosphate  (cytosol)
   Genes: ega:AL523_06280

17. deoxyuridine:orthophosphate 2-deoxy-D-ribosyltransferase, EC 2.4.2.1, 2.4.2.23, 2.4.2.3
   Phosphate + Deoxyuridine ⇌ Uracil + deoxyribose-1-phosphate  (cytosol)
   Genes: ega:AL523_06320 or ecas:ECBG_01373 or ega:AL523_06280

18. Thymidine:Phosphate Deoxy-Alpha-D-Ribosyltransferase, EC 2.4.2.2, 2.4.2.4
   Phosphate + Thymidine ⇌ deoxyribose-1-phosphate + Thymine  (cytosol)
   Genes: ega:AL523_06280

19. 5-Methylcytosine aminohydrolase, EC 3.5.4.1
   5-Methylcytosine + H2O + H+ ⇌ Thymine + NH3  (cytosol)
   Genes: mmed:Mame_02842 or sfa:Sfla_2548 or ecas:ECBG_00307

20. Cytidine:orthophosphate alpha-D-ribosyltransferase, EC 2.4.2.2
   Cytosine + Ribose 1-phosphate → Phosphate + Cytidine  (cytosol)
   Genes: ega:AL523_06280

21. dCTP:cytidine 5'-phosphotransferase, EC 2.7.1.48
   dCTP + Cytidine ⇌ dCDP + CMP + H+  (cytosol)
   Genes: ecas:ECBG_02381

22. Cytidylate Kinase, EC 2.7.4.14, 2.7.4.25
   dCMP + ATP + H+ ⇌ ADP + dCDP  (cytosol)
   Genes: ega:AL523_10235

23. 2'-Deoxycytidine diphosphate:oxidized-thioredoxin 2'-oxidoreductase, EC 1.17.4.1
   CDP + trdrd ⇌ H2O + dCDP + trdox  (cytosol)
   Genes: ega:AL523_08615 or jpo:G7058_09485 or amt:Amet_4520 or ecas:ECBG_00059

24. dCDP nucleotidohydrolase, EC 3.6.1.12, 3.6.1.6
   H2O + dCDP → Phosphate + 2 H+ + dCMP  (cytosol)
   Genes: enm:EBS_0088

25. 5'-Nucleotidase (Dcmp), EC 3.1.3.-, 3.1.3.5
   H2O + dCMP → Deoxycytidine + Phosphate  (cytosol)
   Genes: pasa:BAOM_4499 or tco:Theco_1499 or bih:BIP78_1623 or nmk:CHR53_23625 or sse:Ssed_2345

26. Deoxycytidine aminohydrolase, EC 3.5.4.14, 3.5.4.5
   H2O + H+ + Deoxycytidine ⇌ NH3 + Deoxyuridine  (cytosol)
   Genes: ecas:ECBG_01366 or sagp:V193_04415 or ega:AL523_15080

27. ATP:deoxyuridine 5'-phosphotransferase, EC 2.7.1.21
   ATP + Deoxyuridine ⇌ ADP + H+ + dUMP  (cytosol)
   Genes: ecas:ECBG_02355

28. 5'-Nucleotidase (Dump), EC 3.1.3.5
   H2O + dUMP → Deoxyuridine + Phosphate  (cytosol)
   Genes: pasa:BAOM_4499 or tco:Theco_1499 or bih:BIP78_1623 or nmk:CHR53_23625 or sse:Ssed_2345

29. Dcmp Aminohydrolase, EC 3.5.4.12
   H2O + H+ + dCMP ⇌ NH3 + dUMP  (cytosol)
   Genes: ega:AL523_12325

30. ATP:dUMP phosphotransferase, EC 2.7.4.4, 2.7.4.9
   ATP + H+ + dUMP ⇌ ADP + dUDP  (cytosol)
   Genes: ecas:ECBG_02050

31. dUTP:cytidine 5'-phosphotransferase, EC 2.7.1.48
   dUTP + Cytidine ⇌ CMP + H+ + dUDP  (cytosol)
   Genes: ecas:ECBG_02381

32. 2'-Deoxyuridine 5'-diphosphate:oxidized-thioredoxin, EC 1.17.4.1
   UDP + trdrd ⇌ H2O + dUDP + trdox  (cytosol)
   Genes: ega:AL523_08615 or jpo:G7058_09485 or amt:Amet_4520 or ecas:ECBG_00059

33. Thioredoxin Reductase (Nadph), EC 1.6.4.5, 1.8.1.9
   NADPH + H+ + trdox ⇌ NADP + trdrd  (cytosol)
   Genes: cov:EKO29_13280 or kan:IMCC3317_37380 or sphz:E3D81_00260 or emt:CPZ25_015905 or tum:CBW65_01530 or ecas:ECBG_00702 or tfa:BW733_11380 or taci:TDSAC_0959

34. 5,10-Methylenetetrahydrofolate:dUMP C-methyltransferase, EC 2.1.1.45
   5-10-Methylenetetrahydrofolate + dUMP → dTMP + Dihydrofolate  (cytosol)
   Genes: ecas:ECBG_01935

35. 5'-nucleotidase (dTMP), EC 3.1.3.35, 3.1.3.5
   dTMP + H2O → Thymidine + Phosphate  (cytosol)
   Genes: pasa:BAOM_4499 or tco:Theco_1499 or bih:BIP78_1623 or nmk:CHR53_23625 or sse:Ssed_2345

36. ATP:thymidine 5'-phosphotransferase, EC 2.7.1.21
   Thymidine + ATP ⇌ dTMP + ADP + H+  (cytosol)
   Genes: ecas:ECBG_02355

37. Thymidylate Kinase, EC 2.7.4.12, 2.7.4.13, 2.7.4.9
   ATP + H+ + dTMP ⇌ ADP + dTDP  (cytosol)
   Genes: ecas:ECBG_02050

38. dTTP:cytidine 5'-phosphotransferase, EC 2.7.1.48
   TTP + Cytidine ⇌ dTDP + CMP + H+  (cytosol)
   Genes: ecas:ECBG_02381

39. UTP:cytidine 5'-phosphotransferase, EC 2.7.1.48
   UTP + Cytidine ⇌ UDP + CMP + H+  (cytosol)
   Genes: ecas:ECBG_02381

40. dGTP:cytidine 5'-phosphotransferase, EC 2.7.1.48
   dGTP + Cytidine ⇌ CMP + H+ + dGDP  (cytosol)
   Genes: ecas:ECBG_02381

41. ATP:cytidine 5'-phosphotransferase, EC 2.7.1.-, 2.7.1.213, 2.7.1.48
   ATP + Cytidine ⇌ ADP + CMP + H+  (cytosol)
   Genes: ecas:ECBG_02381

42. GTP:cytidine 5'-phosphotransferase, EC 2.7.1.-, 2.7.1.48
   GTP + Cytidine ⇌ GDP + CMP + H+  (cytosol)
   Genes: ecas:ECBG_02381

43. dATP:cytidine 5'-phosphotransferase, EC 2.7.1.48
   dATP + Cytidine ⇌ dADP + CMP + H+  (cytosol)
   Genes: ecas:ECBG_02381

44. (S)-Dihydroorotate:Nad+ Oxidoreductase, EC 1.3.1.14, 1.3.3.2
   NAD + S-Dihydroorotate ⇌ NADH + H+ + Orotate  (cytosol)
   Genes: ecas:ECBG_00988

45. Dutp Pyrophosphatase, EC 3.6.1.19, 3.6.1.23
   H2O + dUTP → dUMP + PPi + 2 H+  (cytosol)
   Genes: ega:AL523_05145 or ntr:B0W44_04475 or gct:GC56T3_0826

46. Cytidylate Kinase, EC 2.7.4.14, 2.7.4.25
   ATP + CMP + H+ ⇌ CDP + ADP  (cytosol)
   Genes: ega:AL523_10235

47. Cytosine aminohydrolase, EC 3.5.4.1
   Cytosine + H2O + H+ → Uracil + NH3  (cytosol)
   Genes: mmed:Mame_02842 or sfa:Sfla_2548 or ecas:ECBG_00307

48. Cytidine-5'-Monophosphate Phosphohydrolase, EC 3.1.3.5, 3.1.3.91
   H2O + CMP → Phosphate + Cytidine  (cytosol)
   Genes: pasa:BAOM_4499 or tco:Theco_1499 or bih:BIP78_1623 or nmk:CHR53_23625

49. CARBPSYN-RXN, EC 6.3.5.5
   H2CO3 + H2O + 2 ATP + L-Glutamine → 2 ADP + Phosphate + L-Glutamate + 2 H+ + Carbamoylphosphate  (cytosol)
   Genes: ega:AL523_13520 or nfn:NFRAN_0026 or haxi:HAALTHF_04080n or ega:AL523_13525

50. ASPCARBTRANS-RXN, EC 2.1.3.2
   L-Aspartate + Carbamoylphosphate → Phosphate + H+ + N-Carbamoyl-L-aspartate  (cytosol)
   Genes: ecas:ECBG_00993

51. Dihydroorotase, EC 3.5.2.3
   N-Carbamoyl-L-aspartate + H+ ⇌ H2O + S-Dihydroorotate  (cytosol)
   Genes: ecas:ECBG_00586 or ega:AL523_13515

52. Dihydroorotate Dehydrogenase (Ambiguous), EC 1.3.3.1, 1.3.98.1
   O2 + S-Dihydroorotate → H2O2 + Orotate  (cytosol)
   Genes: ega:AL523_12545

53. ODCase, EC 4.1.1.23
   H+ + Orotidylic acid → CO2 + UMP  (cytosol)
   Genes: ecas:ECBG_00987

54. 2',3'-Cyclic UMP 3'-nucleotidohydrolase, EC 3.1.4.16
   2',3'-Cyclic UMP + H2O ⇌ 3'-UMP + H+  (cytosol)
   Genes: ecas:ECBG_02423 or nmk:CHR53_23625

55. 3'-nucleotidase (3'-UMP), EC 3.1.3.6
   H2O + 3'-UMP → Phosphate + Uridine  (cytosol)
   Genes: ecas:ECBG_02423 or nmk:CHR53_23625

56. 2',3'-Cyclic CMP 3'-nucleotidohydrolase, EC 3.1.4.16
   2',3'-Cyclic CMP + H2O ⇌ 3'-CMP + H+  (cytosol)
   Genes: ecas:ECBG_02423 or nmk:CHR53_23625

57. 3'-nucleotidase (3'-cMP), EC 3.1.3.6
   H2O + 3'-CMP → Phosphate + Cytidine  (cytosol)
   Genes: ecas:ECBG_02423 or nmk:CHR53_23625

58. P1,P4-Bis(5'-Uridyl)-Tetraphosphate Uridylohydrolase, EC 3.6.1.17
   UppppU + H2O → UTP + H+ + UMP  (cytosol)
   Genes: pyw:PYWP30_01139

59. CTP synthase, EC 6.3.4.2
   H2O + ATP + L-Glutamine + UTP → ADP + Phosphate + L-Glutamate + CTP + 2 H+  (cytosol)
   Genes: ecas:ECBG_02572

60. Utp:Ammonia Ligase (Adp-Forming), EC 6.3.4.2
   ATP + NH3 + UTP → ADP + Phosphate + CTP + 2 H+  (cytosol)
   Genes: ecas:ECBG_02572

61. dCTP nucleotidohydrolase, EC 3.6.1.12, 3.6.1.65, 3.6.1.9
   dCTP + H2O → PPi + 2 H+ + dCMP  (cytosol)
   Genes: enm:EBS_0088

62. 3-Hydroxypropionate:Nadp+ Oxidoreductase, EC 1.1.1.-, 1.1.1.298
   Hydracrylic acid + NADP ⇌ 3-Oxopropanoate + NADPH + H+  (cytosol)
   Genes: tum:CBW65_02140